Nucleotide salvage pathway in Streptococcus pneumoniae GA08780
Subsystem of AGORA2 Streptococcus pneumoniae GA08780, a genome-scale metabolic model of Streptococcus pneumoniae GA08780, version 2.01. It holds 4 reactions and 4 genes.

1. Adenine Phosphoribosyltransferase, EC 2.4.2.7, 2.4.2.8
   Adenine + 5-Phospho-alpha-D-ribose 1-diphosphate => AMP + Diphosphate  (cytosol)
   Genes: SPAR17_RS10860
   Rhea 16612; KEGG R00190; MetaNetX MNXR95482

2. Guanine Phosphoribosyltransferase, EC 2.4.2.22, 2.4.2.7, 2.4.2.8
   Guanine + 5-Phospho-alpha-D-ribose 1-diphosphate => GMP + Diphosphate  (cytosol)
   Genes: SPAR17_RS14390
   Rhea 25427; KEGG R01229; MetaNetX MNXR100409

3. Hypoxanthine Phosphoribosyltransferase (Hypoxanthine), EC 2.4.2.8
   Hypoxanthine + 5-Phospho-alpha-D-ribose 1-diphosphate => IMP + Diphosphate  (cytosol)
   Genes: SPAR17_RS14390
   Rhea 17976; KEGG R01132; MetaNetX MNXR100752

4. uracil phosphoribosyltransferase, EC 2.4.2.9
   5-Phospho-alpha-D-ribose 1-diphosphate + uracil => Diphosphate + UMP  (cytosol)
   Genes: SPAR17_RS09340 and (SPAR17_RS06785 or SPAR17_RS09340)
   KEGG R00966; MetaNetX MNXR105142